# Metabolic pathways - Acinetobacter defluvii (part 2 of 7)
KEGG pathway adv01100
Organism: Acinetobacter defluvii (Prokaryotes > Bacteria > other Gammaproteobacteria > Acinetobacter)
Genes are placed on KEGG's reference pathway by orthology. The organism may not use every step.

Valine/isoleucine biosynthesis, pyruvate => valine / 2-oxobutanoate => isoleucine (module M00019, complete in this genome):
3. 3-Hydroxy-3-methyl-2-oxobutanoic acid => (R)-2,3-Dihydroxy-3-methylbutanoate. (R)-2,3-Dihydroxy-3-methylbutanoate + NADP+ <=> 3-Hydroxy-3-methyl-2-oxobutanoic acid + NADPH + H+ (R04440, EC 1.1.1.86). Catalysed by ketol-acid reductoisomerase: ilvC.
  Alternative to steps 2-3: (S)-2-Acetolactate => (R)-2,3-Dihydroxy-3-methylbutanoate. (R)-2,3-Dihydroxy-3-methylbutanoate + NADP+ <=> (S)-2-Acetolactate + NADPH + H+ (R04439, EC 1.1.1.86). Catalysed by ketol-acid reductoisomerase: ilvC.
4. (R)-2,3-Dihydroxy-3-methylbutanoate <=> 3-Methyl-2-oxobutanoic acid. (R)-2,3-Dihydroxy-3-methylbutanoate <=> 3-Methyl-2-oxobutanoic acid + H2O (R04441, EC 4.2.1.9). Catalysed by dihydroxy-acid dehydratase: ilvD (DJ533_02675), ilvD (DJ533_02680).
5. 3-Methyl-2-oxobutanoic acid <=> L-Valine. L-Valine + 2-Oxoglutarate <=> 3-Methyl-2-oxobutanoic acid + L-Glutamate (R01214, EC 2.6.1.42). Catalysed by branched-chain amino acid aminotransferase: DJ533_05570.
6. New starting compound: 2-Oxobutanoate <=> (S)-2-Aceto-2-hydroxybutanoate. Pyruvate + 2-Oxobutanoate <=> (S)-2-Aceto-2-hydroxybutanoate + CO2 (R08648, EC 2.2.1.6). Catalysed by acetolactate synthase I/II/III large subunit: DJ533_15625; acetolactate synthase I/III small subunit: ilvN.
7. (S)-2-Aceto-2-hydroxybutanoate <=> (R)-3-Hydroxy-3-methyl-2-oxopentanoate (R05069, EC 1.1.1.86). Catalysed by ketol-acid reductoisomerase: ilvC.
8. (R)-3-Hydroxy-3-methyl-2-oxopentanoate => (R)-2,3-Dihydroxy-3-methylpentanoate. (R)-2,3-Dihydroxy-3-methylpentanoate + NADP+ <=> (R)-3-Hydroxy-3-methyl-2-oxopentanoate + NADPH + H+ (R05068, EC 1.1.1.86). Catalysed by ketol-acid reductoisomerase: ilvC.
9. (R)-2,3-Dihydroxy-3-methylpentanoate <=> (S)-3-Methyl-2-oxopentanoic acid. (R)-2,3-Dihydroxy-3-methylpentanoate <=> (S)-3-Methyl-2-oxopentanoic acid + H2O (R05070, EC 4.2.1.9). Catalysed by dihydroxy-acid dehydratase: ilvD.
10. (S)-3-Methyl-2-oxopentanoic acid <=> L-Isoleucine. L-Isoleucine + 2-Oxoglutarate <=> (S)-3-Methyl-2-oxopentanoic acid + L-Glutamate (R02199, EC 2.6.1.42). Catalysed by branched-chain amino acid aminotransferase: DJ533_05570.

Heme biosynthesis, plants and bacteria, glutamate => heme (module M00121, complete in this genome):
1. L-Glutamate <=> L-Glutamyl-tRNA(Glu). tRNA(Glu) + L-Glutamate + ATP <=> L-Glutamyl-tRNA(Glu) + Diphosphate + AMP (R05578, EC 6.1.1.17). Catalysed by glutamyl-tRNA synthetase: DJ533_17595.
2. L-Glutamyl-tRNA(Glu) <=> (S)-4-Amino-5-oxopentanoate. L-Glutamyl-tRNA(Glu) + NADPH + H+ <=> (S)-4-Amino-5-oxopentanoate + tRNA(Glu) + NADP+ (R04109, EC 1.2.1.70). Catalysed by glutamyl-tRNA reductase: DJ533_06600.
3. (S)-4-Amino-5-oxopentanoate <=> 5-Aminolevulinate. 5-Aminolevulinate <=> (S)-4-Amino-5-oxopentanoate (R02272, EC 5.4.3.8). Catalysed by glutamate-1-semialdehyde 2,1-aminomutase: hemL (DJ533_07770).
4. 5-Aminolevulinate <=> Porphobilinogen. 2 5-Aminolevulinate <=> Porphobilinogen + 2 H2O (R00036, EC 4.2.1.24). Catalysed by porphobilinogen synthase: hemB (DJ533_15025).
5. Porphobilinogen <=> Hydroxymethylbilane. 4 Porphobilinogen + H2O <=> Hydroxymethylbilane + 4 Ammonia (R00084, EC 2.5.1.61). Catalysed by hydroxymethylbilane synthase: hemC (DJ533_04305).
6. Hydroxymethylbilane <=> Uroporphyrinogen III. Hydroxymethylbilane <=> Uroporphyrinogen III + H2O (R03165, EC 4.2.1.75). Catalysed by uroporphyrinogen-III synthase: DJ533_04310.
7. Uroporphyrinogen III <=> Coproporphyrinogen III. Uroporphyrinogen III <=> Coproporphyrinogen III + 4 CO2 (R03197, EC 4.1.1.37). Catalysed by uroporphyrinogen decarboxylase: DJ533_12310.
8. Coproporphyrinogen III <=> Protoporphyrinogen IX. Coproporphyrinogen III + Oxygen <=> Protoporphyrinogen IX + 2 CO2 + 2 H2O (R03220, EC 1.3.3.3). Catalysed by coproporphyrinogen III oxidase: hemF (DJ533_04760). Alternatively: Coproporphyrinogen III + 2 S-Adenosyl-L-methionine <=> Protoporphyrinogen IX + 2 CO2 + 2 L-Methionine + 2 5'-Deoxyadenosine (R06895, EC 1.3.98.3). Catalysed by oxygen-independent coproporphyrinogen III oxidase: hemN (DJ533_04765).
9. Protoporphyrinogen IX <=> Protoporphyrin. Protoporphyrinogen IX + 3 Acceptor <=> Protoporphyrin + 3 Reduced acceptor (R12605, EC 1.3.99.-). Catalysed by protoporphyrinogen IX oxidase: hemJ (DJ533_15375).
10. Protoporphyrin <=> Heme. Protoporphyrin + Fe2+ <=> Heme + 2 H+ (R00310, EC 4.98.1.1). Catalysed by protoporphyrin/coproporphyrin ferrochelatase: DJ533_04645.

Histidine biosynthesis, PRPP => histidine (module M00026, complete in this genome):
1. 5-Phospho-alpha-D-ribose 1-diphosphate <=> 1-(5-Phospho-D-ribosyl)-ATP. 1-(5-Phospho-D-ribosyl)-ATP + Diphosphate <=> ATP + 5-Phospho-alpha-D-ribose 1-diphosphate (R01071, EC 2.4.2.17). Catalysed by ATP phosphoribosyltransferase: DJ533_05985; ATP phosphoribosyltransferase regulatory subunit: DJ533_07660.
2. 1-(5-Phospho-D-ribosyl)-ATP <=> Phosphoribosyl-AMP. 1-(5-Phospho-D-ribosyl)-ATP + H2O <=> Phosphoribosyl-AMP + Diphosphate (R04035, EC 3.6.1.31). Catalysed by phosphoribosyl-AMP cyclohydrolase / phosphoribosyl-ATP pyrophosphohydrolase: DJ533_04440.
3. Phosphoribosyl-AMP <=> 5-(5-Phospho-D-ribosylaminoformimino)-1-(5-phosphoribosyl)-imidazole-4-carboxamide. Phosphoribosyl-AMP + H2O <=> 5-(5-Phospho-D-ribosylaminoformimino)-1-(5-phosphoribosyl)-imidazole-4-carboxamide (R04037, EC 3.5.4.19). Catalysed by phosphoribosyl-AMP cyclohydrolase / phosphoribosyl-ATP pyrophosphohydrolase: DJ533_04440.
4. 5-(5-Phospho-D-ribosylaminoformimino)-1-(5-phosphoribosyl)-imidazole-4-carboxamide <=> N-(5'-Phospho-D-1'-ribulosylformimino)-5-amino-1-(5''-phospho-D-ribosyl)-4-imidazolecarboxamide (R04640, EC 5.3.1.16). Catalysed by phosphoribosylformimino-5-aminoimidazole carboxamide ribotide isomerase: hisA (DJ533_17710).
5. N-(5'-Phospho-D-1'-ribulosylformimino)-5-amino-1-(5''-phospho-D-ribosyl)-4-imidazolecarboxamide <=> D-erythro-1-(Imidazol-4-yl)glycerol 3-phosphate. N-(5'-Phospho-D-1'-ribulosylformimino)-5-amino-1-(5''-phospho-D-ribosyl)-4-imidazolecarboxamide + L-Glutamine <=> D-erythro-1-(Imidazol-4-yl)glycerol 3-phosphate + 1-(5'-Phosphoribosyl)-5-amino-4-imidazolecarboxamide + L-Glutamate (R04558, EC 4.3.2.10). Catalysed by imidazole glycerol-phosphate synthase subunit HisF: hisF (DJ533_17745); imidazole glycerol-phosphate synthase subunit HisH: hisH (DJ533_17695).
6. D-erythro-1-(Imidazol-4-yl)glycerol 3-phosphate <=> 3-(Imidazol-4-yl)-2-oxopropyl phosphate. D-erythro-1-(Imidazol-4-yl)glycerol 3-phosphate <=> 3-(Imidazol-4-yl)-2-oxopropyl phosphate + H2O (R03457, EC 4.2.1.19). Catalysed by imidazoleglycerol-phosphate dehydratase: hisB (DJ533_17690).
7. 3-(Imidazol-4-yl)-2-oxopropyl phosphate <=> L-Histidinol phosphate. L-Histidinol phosphate + 2-Oxoglutarate <=> 3-(Imidazol-4-yl)-2-oxopropyl phosphate + L-Glutamate (R03243, EC 2.6.1.9). Catalysed by histidinol-phosphate aminotransferase: DJ533_06000.
8. L-Histidinol phosphate <=> L-Histidinol. L-Histidinol phosphate + H2O <=> L-Histidinol + Orthophosphate (R03013, EC 3.1.3.15). Catalysed by histidinol-phosphatase: DJ533_16825.
9. L-Histidinol <=> L-Histidinal. L-Histidinol + NAD+ <=> L-Histidinal + NADH + H+ (R03012, EC 1.1.1.23). Catalysed by histidinol dehydrogenase: hisD (DJ533_05995).
10. L-Histidinal <=> L-Histidine. L-Histidinal + H2O + NAD+ <=> L-Histidine + NADH + H+ (R01163, EC 1.1.1.23). Catalysed by histidinol dehydrogenase: hisD.

Lysine biosynthesis, succinyl-DAP pathway, aspartate => lysine (module M00016, complete in this genome):
1. L-Aspartate <=> 4-Phospho-L-aspartate. ATP + L-Aspartate <=> ADP + 4-Phospho-L-aspartate (R00480, EC 2.7.2.4). Catalysed by aspartate kinase: DJ533_07975.
2. 4-Phospho-L-aspartate <=> L-Aspartate 4-semialdehyde. L-Aspartate 4-semialdehyde + Orthophosphate + NADP+ <=> 4-Phospho-L-aspartate + NADPH + H+ (R02291, EC 1.2.1.11). Catalysed by aspartate-semialdehyde dehydrogenase: asd (DJ533_16730).
3. L-Aspartate 4-semialdehyde <=> (2S,4S)-4-Hydroxy-2,3,4,5-tetrahydrodipicolinate. L-Aspartate 4-semialdehyde + Pyruvate <=> (2S,4S)-4-Hydroxy-2,3,4,5-tetrahydrodipicolinate + H2O (R10147, EC 4.3.3.7). Catalysed by 4-hydroxy-tetrahydrodipicolinate synthase: DJ533_02805.
4. (2S,4S)-4-Hydroxy-2,3,4,5-tetrahydrodipicolinate <=> 2,3,4,5-Tetrahydrodipicolinate. 2,3,4,5-Tetrahydrodipicolinate + NAD+ + H2O <=> (2S,4S)-4-Hydroxy-2,3,4,5-tetrahydrodipicolinate + NADH + H+ (R04198, EC 1.17.1.8). Catalysed by 4-hydroxy-tetrahydrodipicolinate reductase: dapB (DJ533_02715). Alternatively: 2,3,4,5-Tetrahydrodipicolinate + NADP+ + H2O <=> (2S,4S)-4-Hydroxy-2,3,4,5-tetrahydrodipicolinate + NADPH + H+ (R04199, EC 1.17.1.8). Catalysed by 4-hydroxy-tetrahydrodipicolinate reductase: dapB.
5. 2,3,4,5-Tetrahydrodipicolinate <=> N-Succinyl-2-L-amino-6-oxoheptanedioate. Succinyl-CoA + 2,3,4,5-Tetrahydrodipicolinate + H2O <=> CoA + N-Succinyl-2-L-amino-6-oxoheptanedioate (R04365, EC 2.3.1.117). Catalysed by 2,3,4,5-tetrahydropyridine-2,6-dicarboxylate N-succinyltransferase: dapD (DJ533_13730).
6. N-Succinyl-2-L-amino-6-oxoheptanedioate <=> N-Succinyl-LL-2,6-diaminoheptanedioate. N-Succinyl-LL-2,6-diaminoheptanedioate + 2-Oxoglutarate <=> N-Succinyl-2-L-amino-6-oxoheptanedioate + L-Glutamate (R04475, EC 2.6.1.17). Catalysed by acetylornithine/N-succinyldiaminopimelate aminotransferase: DJ533_06950, DJ533_08745; N-succinyldiaminopimelate aminotransferase: dapC (DJ533_11335).
7. N-Succinyl-LL-2,6-diaminoheptanedioate <=> LL-2,6-Diaminoheptanedioate. N-Succinyl-LL-2,6-diaminoheptanedioate + H2O <=> Succinate + LL-2,6-Diaminoheptanedioate (R02734, EC 3.5.1.18). Catalysed by succinyl-diaminopimelate desuccinylase: dapE (DJ533_14710).
8. LL-2,6-Diaminoheptanedioate <=> meso-2,6-Diaminoheptanedioate (R02735, EC 5.1.1.7). Catalysed by diaminopimelate epimerase: dapF (DJ533_13575).
9. meso-2,6-Diaminoheptanedioate <=> L-Lysine. meso-2,6-Diaminoheptanedioate <=> L-Lysine + CO2 (R00451, EC 4.1.1.20). Catalysed by diaminopimelate decarboxylase: lysA (DJ533_13580).

Pimeloyl-ACP biosynthesis, BioC-BioH pathway, malonyl-ACP => pimeloyl-ACP (module M00572, complete in this genome):
1. Malonyl-[acyl-carrier protein] <=> Malonyl-[acp] methyl ester. S-Adenosyl-L-methionine + Malonyl-[acyl-carrier protein] <=> S-Adenosyl-L-homocysteine + Malonyl-[acp] methyl ester (R09543, EC 2.1.1.197). Catalysed by malonyl-CoA O-methyltransferase: bioC (DJ533_14855).
2. Malonyl-[acp] methyl ester <=> 3-Ketoglutaryl-[acp] methyl ester. Malonyl-[acp] methyl ester + Malonyl-[acyl-carrier protein] <=> 3-Ketoglutaryl-[acp] methyl ester + CO2 + Acyl-carrier protein (R10115, EC 2.3.1.179, 2.3.1.41). Catalysed by 3-oxoacyl-[acyl-carrier-protein] synthase I: DJ533_15370, DJ533_15475; 3-oxoacyl-[acyl-carrier-protein] synthase II: DJ533_15460.
3. 3-Ketoglutaryl-[acp] methyl ester <=> 3-Hydroxyglutaryl-[acp] methyl ester. 3-Ketoglutaryl-[acp] methyl ester + NADPH + H+ <=> 3-Hydroxyglutaryl-[acp] methyl ester + NADP+ (R10116, EC 1.1.1.100). Catalysed by 3-oxoacyl-[acyl-carrier protein] reductase: DJ533_10230, DJ533_11620, fabG.
4. 3-Hydroxyglutaryl-[acp] methyl ester <=> Enoylglutaryl-[acp] methyl ester. 3-Hydroxyglutaryl-[acp] methyl ester <=> Enoylglutaryl-[acp] methyl ester + H2O (R10117, EC 4.2.1.59). Catalysed by 3-hydroxyacyl-[acyl-carrier-protein] dehydratase: fabZ.
5. Enoylglutaryl-[acp] methyl ester <=> Glutaryl-[acp] methyl ester. Enoylglutaryl-[acp] methyl ester + NADPH + H+ <=> Glutaryl-[acp] methyl ester + NADP+ (R10118, EC 1.3.1.10). Catalysed by enoyl-[acyl-carrier protein] reductase I: DJ533_15680.
6. Glutaryl-[acp] methyl ester <=> 3-Ketopimeloyl-[acp] methyl ester. Glutaryl-[acp] methyl ester + Malonyl-[acyl-carrier protein] <=> 3-Ketopimeloyl-[acp] methyl ester + CO2 + Acyl-carrier protein (R10119, EC 2.3.1.179, 2.3.1.41). Catalysed by 3-oxoacyl-[acyl-carrier-protein] synthase I: DJ533_15370, DJ533_15475; 3-oxoacyl-[acyl-carrier-protein] synthase II: DJ533_15460.
7. 3-Ketopimeloyl-[acp] methyl ester <=> 3-Hydroxypimeloyl-[acp] methyl ester. 3-Ketopimeloyl-[acp] methyl ester + NADPH + H+ <=> 3-Hydroxypimeloyl-[acp] methyl ester + NADP+ (R10120, EC 1.1.1.100). Catalysed by 3-oxoacyl-[acyl-carrier protein] reductase: DJ533_10230, DJ533_11620, fabG.
8. 3-Hydroxypimeloyl-[acp] methyl ester <=> Enoylpimeloyl-[acp] methyl ester. 3-Hydroxypimeloyl-[acp] methyl ester <=> Enoylpimeloyl-[acp] methyl ester + H2O (R10121, EC 4.2.1.59). Catalysed by 3-hydroxyacyl-[acyl-carrier-protein] dehydratase: fabZ.
9. Enoylpimeloyl-[acp] methyl ester <=> Pimeloyl-[acyl-carrier protein] methyl ester. Enoylpimeloyl-[acp] methyl ester + NADPH + H+ <=> Pimeloyl-[acyl-carrier protein] methyl ester + NADP+ (R10122, EC 1.3.1.10). Catalysed by enoyl-[acyl-carrier protein] reductase I: DJ533_15680.
10. Pimeloyl-[acyl-carrier protein] methyl ester <=> Pimeloyl-[acyl-carrier protein]. Pimeloyl-[acyl-carrier protein] methyl ester + H2O <=> Pimeloyl-[acyl-carrier protein] + Methanol (R09725, EC 3.1.1.85). Catalysed by pimeloyl-[acyl-carrier protein] methyl ester esterase: DJ533_14870.

Gluconeogenesis, oxaloacetate => fructose-6P (module M00003, complete in this genome):
1. Oxaloacetate <=> Phosphoenolpyruvate. GTP + Oxaloacetate <=> GDP + Phosphoenolpyruvate + CO2 (R00431, EC 4.1.1.32). Catalysed by phosphoenolpyruvate carboxykinase (GTP): DJ533_14110. Alternatively: ITP + Oxaloacetate <=> IDP + Phosphoenolpyruvate + CO2 (R00726, EC 4.1.1.32). Catalysed by phosphoenolpyruvate carboxykinase (GTP): DJ533_14110.
2. Phosphoenolpyruvate <=> 2-Phospho-D-glycerate. 2-Phospho-D-glycerate <=> Phosphoenolpyruvate + H2O (R00658, EC 4.2.1.11). Catalysed by enolase 1/2/3: DJ533_10295.
3. 2-Phospho-D-glycerate <=> 3-Phospho-D-glycerate (R01518, EC 5.4.2.12). Catalysed by 2,3-bisphosphoglycerate-independent phosphoglycerate mutase: DJ533_04155.
4. 3-Phospho-D-glycerate <=> 3-Phospho-D-glyceroyl phosphate. ATP + 3-Phospho-D-glycerate <=> ADP + 3-Phospho-D-glyceroyl phosphate (R01512, EC 2.7.2.3). Catalysed by phosphoglycerate kinase: DJ533_11230.
5. 3-Phospho-D-glyceroyl phosphate <=> D-Glyceraldehyde 3-phosphate. D-Glyceraldehyde 3-phosphate + Orthophosphate + NAD+ <=> 3-Phospho-D-glyceroyl phosphate + NADH + H+ (R01061, EC 1.2.1.12). Catalysed by glyceraldehyde 3-phosphate dehydrogenase (phosphorylating): DJ533_07885, DJ533_07985.
6. D-Glyceraldehyde 3-phosphate <=> Glycerone phosphate (R01015, EC 5.3.1.1). Catalysed by triosephosphate isomerase (TIM): DJ533_17420.
7. Glycerone phosphate + D-Glyceraldehyde 3-phosphate <=> D-Fructose 1,6-bisphosphate. D-Fructose 1,6-bisphosphate <=> Glycerone phosphate + D-Glyceraldehyde 3-phosphate (R01068, EC 4.1.2.13). Catalysed by fructose-bisphosphate aldolase, class II: DJ533_11215.
8. D-Fructose 1,6-bisphosphate <=> D-Fructose 6-phosphate. D-Fructose 1,6-bisphosphate + H2O <=> D-Fructose 6-phosphate + Orthophosphate (R00762, EC 3.1.3.11). Catalysed by fructose-1,6-bisphosphatase I: DJ533_06900.

Catechol meta-cleavage, catechol => acetyl-CoA / 4-methylcatechol => propanoyl-CoA (module M00569, complete in this genome):
1. Catechol <=> 2-Hydroxymuconate semialdehyde. Catechol + Oxygen <=> 2-Hydroxymuconate semialdehyde (R00816, EC 1.13.11.2). Catalysed by catechol 2,3-dioxygenase: DJ533_01805.
2. 2-Hydroxymuconate semialdehyde <=> 2-Hydroxymuconate. Reaction R02762. No gene is listed for this step.
3. 2-Hydroxymuconate <=> gamma-Oxalocrotonate. Reaction R03966. No gene is listed for this step.
4. gamma-Oxalocrotonate <=> 2-Hydroxy-2,4-pentadienoate. Reaction R02602. No gene is listed for this step.
  Alternative to steps 2-4: 2-Hydroxymuconate semialdehyde <=> 2-Hydroxy-2,4-pentadienoate. 2-Hydroxy-2,4-pentadienoate + Formate <=> 2-Hydroxymuconate semialdehyde + H2O (R02604, EC 3.7.1.9). Catalysed by 2-hydroxymuconate-semialdehyde hydrolase: DJ533_01800, DJ533_16950.
5. 2-Hydroxy-2,4-pentadienoate <=> 4-Hydroxy-2-oxopentanoate. 2-Hydroxy-2,4-pentadienoate + H2O <=> 4-Hydroxy-2-oxopentanoate (R02601, EC 4.2.1.80). Catalysed by 2-keto-4-pentenoate hydratase: DJ533_01790, mhpD (DJ533_16970).
6. 4-Hydroxy-2-oxopentanoate <=> Pyruvate + Acetaldehyde. Acetaldehyde + Pyruvate <=> 4-Hydroxy-2-oxopentanoate (R00750, EC 4.1.3.39). Catalysed by 4-hydroxy 2-oxovalerate aldolase: dmpG (DJ533_01780); 4-hydroxy-2-oxovalerate/4-hydroxy-2-oxohexanoate aldolase: dmpG (DJ533_16960).
7. Acetaldehyde <=> Acetyl-CoA. Acetaldehyde + CoA + NAD+ <=> Acetyl-CoA + NADH + H+ (R00228, EC 1.2.1.10). Catalysed by acetaldehyde dehydrogenase: DJ533_01785; acetaldehyde/propanal dehydrogenase: DJ533_16965.
8. New starting compound: 4-Methylcatechol <=> 2-Hydroxy-5-methyl-cis,cis-muconic semialdehyde. 4-Methylcatechol + Oxygen <=> 2-Hydroxy-5-methyl-cis,cis-muconic semialdehyde (R05295, EC 1.13.11.2). Catalysed by catechol 2,3-dioxygenase: DJ533_01805.
9. 2-Hydroxy-5-methyl-cis,cis-muconic semialdehyde <=> 2-Hydroxy-5-methyl-cis,cis-muconate. Reaction R05353. No gene is listed for this step.
10. 2-Hydroxy-5-methyl-cis,cis-muconate <=> 2-Oxo-5-methyl-cis-muconate. Reaction R05389. No gene is listed for this step.
11. 2-Oxo-5-methyl-cis-muconate <=> 2-Hydroxy-cis-hex-2,4-dienoate. Reaction R05374. No gene is listed for this step.
  Alternative to steps 9-11: 2-Hydroxy-5-methyl-cis,cis-muconic semialdehyde <=> 2-Hydroxy-cis-hex-2,4-dienoate. 2-Hydroxy-5-methyl-cis,cis-muconic semialdehyde + H2O <=> Formate + 2-Hydroxy-cis-hex-2,4-dienoate (R05865, EC 3.7.1.9). Catalysed by 2-hydroxymuconate-semialdehyde hydrolase: DJ533_01800, DJ533_16950.
12. 2-Hydroxy-cis-hex-2,4-dienoate <=> 4-Hydroxy-2-oxohexanoic acid. Reaction R05864. No gene is listed for this step.
13. 4-Hydroxy-2-oxohexanoic acid <=> Pyruvate + Propanal. Propanal + Pyruvate <=> 4-Hydroxy-2-oxohexanoic acid (R05298, EC 4.1.3.43). Catalysed by 4-hydroxy-2-oxovalerate/4-hydroxy-2-oxohexanoate aldolase: dmpG.
14. Propanal <=> Propanoyl-CoA. Propanal + NAD+ + CoA <=> Propanoyl-CoA + NADH + H+ (R09097, EC 1.2.1.87). Catalysed by acetaldehyde/propanal dehydrogenase: DJ533_16965.

Methylcitrate cycle (module M00982, complete in this genome):
1. Oxaloacetate + Propanoyl-CoA <=> 2-Methylcitrate. 2-Methylcitrate + CoA <=> Propanoyl-CoA + Oxaloacetate + H2O (R00931, EC 2.3.3.5). Catalysed by 2-methylcitrate synthase: prpC.
2. 2-Methylcitrate <=> 2-Methyl-trans-aconitate. 2-Methylcitrate <=> 2-Methyl-trans-aconitate + H2O (R11263, EC 4.2.1.117). Catalysed by 2-methylcitrate dehydratase (2-methyl-trans-aconitate forming): acnD (DJ533_15150).
3. 2-Methyl-trans-aconitate <=> (Z)-But-2-ene-1,2,3-tricarboxylate (R11264, EC 5.3.3.-). Catalysed by 2-methylaconitate isomerase: prpF (DJ533_07175).
4. (Z)-But-2-ene-1,2,3-tricarboxylate <=> (2S,3R)-3-Hydroxybutane-1,2,3-tricarboxylate. (2S,3R)-3-Hydroxybutane-1,2,3-tricarboxylate <=> (Z)-But-2-ene-1,2,3-tricarboxylate + H2O (R04425, EC 4.2.1.99). Catalysed by aconitate hydratase 2 / 2-methylisocitrate dehydratase: DJ533_08050; aconitate hydratase A / 2-methylisocitrate dehydratase: acnA.
5. (2S,3R)-3-Hydroxybutane-1,2,3-tricarboxylate <=> Succinate. (2S,3R)-3-Hydroxybutane-1,2,3-tricarboxylate <=> Pyruvate + Succinate (R00409, EC 4.1.3.30). Catalysed by isocitrate/methylisocitrate lyase: DJ533_13315; methylisocitrate lyase: prpB (DJ533_08345).
6. Succinate <=> Fumarate. Reaction R02164 (DJ533_06705, DJ533_06710, sdhC, sdhD), as in step 8 of module M00009.
7. Fumarate <=> (S)-Malate. Reaction R01082 (DJ533_16375, fumC), as in step 9 of module M00009.
8. (S)-Malate <=> Oxaloacetate. Reaction R00342 (DJ533_05255), as in step 10 of module M00009. Alternatively: Reaction R00361 (mqo), as in step 10 of module M00009.

Deoxyribonucleotide biosynthesis, ADP/GDP/CDP/UDP => dATP/dGTP/dCTP/dUTP (module M00053, complete in this genome):
1. ADP <=> dADP. dADP + Thioredoxin disulfide + H2O <=> Thioredoxin + ADP (R02017, EC 1.17.4.1). Catalysed by ribonucleoside-diphosphate reductase alpha chain: DJ533_06265; ribonucleoside-diphosphate reductase beta chain: DJ533_06255.
2. dADP <=> dATP. ATP + dADP <=> ADP + dATP (R01137, EC 2.7.4.6). Catalysed by nucleoside-diphosphate kinase: DJ533_15590.
3. New starting compound: GDP <=> dGDP. dGDP + Thioredoxin disulfide + H2O <=> GDP + Thioredoxin (R02019, EC 1.17.4.1). Catalysed by ribonucleoside-diphosphate reductase alpha chain: DJ533_06265; ribonucleoside-diphosphate reductase beta chain: DJ533_06255.
4. dGDP <=> dGTP. ATP + dGDP <=> ADP + dGTP (R01857, EC 2.7.4.6). Catalysed by nucleoside-diphosphate kinase: DJ533_15590.
5. New starting compound: CDP <=> dCDP. dCDP + Thioredoxin disulfide + H2O <=> Thioredoxin + CDP (R02024, EC 1.17.4.1). Catalysed by ribonucleoside-diphosphate reductase alpha chain: DJ533_06265; ribonucleoside-diphosphate reductase beta chain: DJ533_06255.
6. dCDP <=> dCTP. ATP + dCDP <=> ADP + dCTP (R02326, EC 2.7.4.6). Catalysed by nucleoside-diphosphate kinase: DJ533_15590.
7. New starting compound: UDP <=> dUDP. dUDP + Thioredoxin disulfide + H2O <=> Thioredoxin + UDP (R02018, EC 1.17.4.1). Catalysed by ribonucleoside-diphosphate reductase alpha chain: DJ533_06265; ribonucleoside-diphosphate reductase beta chain: DJ533_06255.
8. dUDP <=> dUTP. ATP + dUDP <=> ADP + dUTP (R02331, EC 2.7.4.6). Catalysed by nucleoside-diphosphate kinase: DJ533_15590.

Benzoate degradation, benzoate => catechol / methylbenzoate => methylcatechol (module M00551, complete in this genome):
1. Benzoate <=> (1R,6S)-1,6-Dihydroxycyclohexa-2,4-diene-1-carboxylate. Benzoate + NADH + H+ + Oxygen <=> (1R,6S)-1,6-Dihydroxycyclohexa-2,4-diene-1-carboxylate + NAD+ (R05621, EC 1.14.12.10). Catalysed by benzoate/toluate 1,2-dioxygenase subunit alpha: benA (DJ533_10805); benzoate/toluate 1,2-dioxygenase subunit beta: benB (DJ533_10810); benzoate/toluate 1,2-dioxygenase reductase component: DJ533_10815.
2. (1R,6S)-1,6-Dihydroxycyclohexa-2,4-diene-1-carboxylate <=> Catechol. (1R,6S)-1,6-Dihydroxycyclohexa-2,4-diene-1-carboxylate + NAD+ <=> Catechol + NADH + CO2 + H+ (R00813, EC 1.3.1.25). Catalysed by dihydroxycyclohexadiene carboxylate dehydrogenase: DJ533_10820.
3. New starting compound: Toluate <=> cis-1,2-Dihydroxy-4-methylcyclohexa-3,5-diene-1-carboxylate. Toluate + Oxygen + NADH + H+ <=> cis-1,2-Dihydroxy-4-methylcyclohexa-3,5-diene-1-carboxylate + NAD+ (R05290, EC 1.14.12.-). Catalysed by benzoate/toluate 1,2-dioxygenase subunit alpha: benA; benzoate/toluate 1,2-dioxygenase subunit beta: benB; benzoate/toluate 1,2-dioxygenase reductase component: DJ533_10815.
4. cis-1,2-Dihydroxy-4-methylcyclohexa-3,5-diene-1-carboxylate <=> 4-Methylcatechol. cis-1,2-Dihydroxy-4-methylcyclohexa-3,5-diene-1-carboxylate + NAD+ <=> 4-Methylcatechol + CO2 + NADH + H+ (R05292, EC 1.3.1.67). Catalysed by dihydroxycyclohexadiene carboxylate dehydrogenase: DJ533_10820.
5. New starting compound: o-Toluate <=> 1,2-Dihydroxy-6-methylcyclohexa-3,5-dienecarboxylate. o-Toluate + Oxygen + NADH + H+ <=> 1,2-Dihydroxy-6-methylcyclohexa-3,5-dienecarboxylate + NAD+ (R05428, EC 1.14.12.-). Catalysed by benzoate/toluate 1,2-dioxygenase subunit alpha: benA; benzoate/toluate 1,2-dioxygenase subunit beta: benB; benzoate/toluate 1,2-dioxygenase reductase component: DJ533_10815.
6. 1,2-Dihydroxy-6-methylcyclohexa-3,5-dienecarboxylate <=> 2,3-Dihydroxytoluene. 1,2-Dihydroxy-6-methylcyclohexa-3,5-dienecarboxylate + NAD+ <=> 2,3-Dihydroxytoluene + NADH + CO2 + H+ (R05314, EC 1.3.1.68). Catalysed by dihydroxycyclohexadiene carboxylate dehydrogenase: DJ533_10820.
7. New starting compound: m-Methylbenzoate <=> 1,6-Dihydroxy-5-methylcyclohexa-2,4-dienecarboxylate. m-Methylbenzoate + NADH + Oxygen + H+ <=> 1,6-Dihydroxy-5-methylcyclohexa-2,4-dienecarboxylate + NAD+ (R05665, EC 1.14.12.-). Catalysed by benzoate/toluate 1,2-dioxygenase subunit alpha: benA; benzoate/toluate 1,2-dioxygenase subunit beta: benB; benzoate/toluate 1,2-dioxygenase reductase component: DJ533_10815.
8. 1,6-Dihydroxy-5-methylcyclohexa-2,4-dienecarboxylate <=> 2,3-Dihydroxytoluene. 1,6-Dihydroxy-5-methylcyclohexa-2,4-dienecarboxylate + NAD+ <=> 2,3-Dihydroxytoluene + CO2 + NADH + H+ (R05309, EC 1.3.1.-). Catalysed by dihydroxycyclohexadiene carboxylate dehydrogenase: DJ533_10820.

Siroheme biosynthesis, glutamyl-tRNA => siroheme (module M00846, complete in this genome):
1. L-Glutamyl-tRNA(Glu) <=> (S)-4-Amino-5-oxopentanoate. Reaction R04109 (DJ533_06600), as in step 2 of module M00121.
2. (S)-4-Amino-5-oxopentanoate <=> 5-Aminolevulinate. Reaction R02272 (hemL), as in step 3 of module M00121.
3. 5-Aminolevulinate <=> Porphobilinogen. Reaction R00036 (hemB), as in step 4 of module M00121.
4. Porphobilinogen <=> Hydroxymethylbilane. Reaction R00084 (hemC), as in step 5 of module M00121.
5. Hydroxymethylbilane <=> Uroporphyrinogen III. Reaction R03165 (DJ533_04310), as in step 6 of module M00121.
6. Uroporphyrinogen III <=> Precorrin 2. 2 S-Adenosyl-L-methionine + Uroporphyrinogen III <=> 2 S-Adenosyl-L-homocysteine + Precorrin 2 (R03194, EC 2.1.1.107). Catalysed by uroporphyrin-III C-methyltransferase / precorrin-2 dehydrogenase / sirohydrochlorin ferrochelatase: cobA (DJ533_13880).
7. Precorrin 2 <=> Sirohydrochlorin. Precorrin 2 + NAD+ <=> Sirohydrochlorin + NADH + H+ (R03947, EC 1.3.1.76). Catalysed by uroporphyrin-III C-methyltransferase / precorrin-2 dehydrogenase / sirohydrochlorin ferrochelatase: cobA.
8. Sirohydrochlorin <=> Siroheme. Siroheme + 2 H+ <=> Fe2+ + Sirohydrochlorin (R02864, EC 4.99.1.4). Catalysed by uroporphyrin-III C-methyltransferase / precorrin-2 dehydrogenase / sirohydrochlorin ferrochelatase: cobA.

PreQ1 biosynthesis, GTP => 7-Aminomethyl-7-deazaguanine (module M00988, complete in this genome):
1. GTP <=> Formamidopyrimidine nucleoside triphosphate. Reaction R00428 (folE), as in step 1 of module M00126.
2. Formamidopyrimidine nucleoside triphosphate <=> 2,5-Diaminopyrimidine nucleoside triphosphate. Reaction R05046 (folE), as in step 2 of module M00126.
3. 2,5-Diaminopyrimidine nucleoside triphosphate <=> 2,5-Diamino-6-(5'-triphosphoryl-3',4'-trihydroxy-2'-oxopentyl)-amino-4-oxopyrimidine. Reaction R05048 (folE), as in step 3 of module M00126.
4. 2,5-Diamino-6-(5'-triphosphoryl-3',4'-trihydroxy-2'-oxopentyl)-amino-4-oxopyrimidine <=> 7,8-Dihydroneopterin 3'-triphosphate. Reaction R04639 (folE), as in step 4 of module M00126.
5. 7,8-Dihydroneopterin 3'-triphosphate <=> 6-Carboxy-5,6,7,8-tetrahydropterin. 7,8-Dihydroneopterin 3'-triphosphate + H2O <=> 6-Carboxy-5,6,7,8-tetrahydropterin + Acetaldehyde + Triphosphate (R09959, EC 4.1.2.50). Catalysed by 6-pyruvoyltetrahydropterin/6-carboxytetrahydropterin synthase: DJ533_11485.
6. 6-Carboxy-5,6,7,8-tetrahydropterin <=> 7-Carboxy-7-carbaguanine. 6-Carboxy-5,6,7,8-tetrahydropterin <=> 7-Carboxy-7-carbaguanine + Ammonia (R10002, EC 4.3.99.3). Catalysed by 7-carboxy-7-deazaguanine synthase: queE (DJ533_13735).
7. 7-Carboxy-7-carbaguanine <=> 7-Cyano-7-carbaguanine. 2 ATP + Ammonia + 7-Carboxy-7-carbaguanine <=> 2 AMP + 2 Diphosphate + 7-Cyano-7-carbaguanine (R09978, EC 6.3.4.20). Catalysed by 7-cyano-7-deazaguanine synthase: queC (DJ533_13745).
8. 7-Cyano-7-carbaguanine <=> 7-Aminomethyl-7-carbaguanine. 7-Aminomethyl-7-carbaguanine + 2 NADP+ <=> 7-Cyano-7-carbaguanine + 2 NADPH + 2 H+ (R07605, EC 1.7.1.13). Catalysed by 7-cyano-7-deazaguanine reductase: queF (DJ533_13415).

Shikimate pathway, phosphoenolpyruvate + erythrose-4P => chorismate (module M00022, complete in this genome):
1. Phosphoenolpyruvate + D-Erythrose 4-phosphate <=> 2-Dehydro-3-deoxy-D-arabino-heptonate 7-phosphate. Phosphoenolpyruvate + D-Erythrose 4-phosphate + H2O <=> 2-Dehydro-3-deoxy-D-arabino-heptonate 7-phosphate + Orthophosphate (R01826, EC 2.5.1.54). Catalysed by 3-deoxy-7-phosphoheptulonate synthase: DJ533_09120, DJ533_11160.
2. 2-Dehydro-3-deoxy-D-arabino-heptonate 7-phosphate <=> 3-Dehydroquinate. 2-Dehydro-3-deoxy-D-arabino-heptonate 7-phosphate <=> 3-Dehydroquinate + Orthophosphate (R03083, EC 4.2.3.4). Catalysed by 3-dehydroquinate synthase: aroB (DJ533_03805).
3. 3-Dehydroquinate <=> 3-Dehydroshikimate. 3-Dehydroquinate <=> 3-Dehydroshikimate + H2O (R03084, EC 4.2.1.10). Catalysed by 3-dehydroquinate dehydratase II: aroQ (DJ533_09370).
4. 3-Dehydroshikimate <=> Shikimate. Shikimate + NADP+ <=> 3-Dehydroshikimate + NADPH + H+ (R02413, EC 1.1.1.25). Catalysed by shikimate dehydrogenase: aroE (DJ533_04750).
5. Shikimate <=> Shikimate 3-phosphate. ATP + Shikimate <=> ADP + Shikimate 3-phosphate (R02412, EC 2.7.1.71). Catalysed by shikimate kinase: aroK (DJ533_03800).
6. Shikimate 3-phosphate <=> 5-O-(1-Carboxyvinyl)-3-phosphoshikimate. Phosphoenolpyruvate + Shikimate 3-phosphate <=> Orthophosphate + 5-O-(1-Carboxyvinyl)-3-phosphoshikimate (R03460, EC 2.5.1.19). Catalysed by cyclohexadieny/prephenate dehydrogenase / 3-phosphoshikimate 1-carboxyvinyltransferase: DJ533_08925.
7. 5-O-(1-Carboxyvinyl)-3-phosphoshikimate <=> Chorismate. 5-O-(1-Carboxyvinyl)-3-phosphoshikimate <=> Chorismate + Orthophosphate (R01714, EC 4.2.3.5). Catalysed by chorismate synthase: aroC (DJ533_11075).

UDP-MurNAc biosynthesis, Fru-6P => UDP-MurNAc (module M00995, complete in this genome):
1. D-Fructose 6-phosphate <=> D-Glucosamine 6-phosphate. L-Glutamine + D-Fructose 6-phosphate <=> L-Glutamate + D-Glucosamine 6-phosphate (R00768, EC 2.6.1.16). Catalysed by glutamine---fructose-6-phosphate transaminase (isomerizing): glmS (DJ533_18050).
2. D-Glucosamine 6-phosphate <=> alpha-D-Glucosamine 1-phosphate. alpha-D-Glucosamine 1-phosphate <=> D-Glucosamine 6-phosphate (R02060, EC 5.4.2.10). Catalysed by phosphoglucosamine mutase: DJ533_00915, glmM (DJ533_03085).
3. alpha-D-Glucosamine 1-phosphate <=> N-Acetyl-alpha-D-glucosamine 1-phosphate. Acetyl-CoA + alpha-D-Glucosamine 1-phosphate <=> CoA + N-Acetyl-alpha-D-glucosamine 1-phosphate (R05332, EC 2.3.1.157). Catalysed by bifunctional UDP-N-acetylglucosamine pyrophosphorylase / glucosamine-1-phosphate N-acetyltransferase: glmU (DJ533_18045).
4. N-Acetyl-alpha-D-glucosamine 1-phosphate <=> UDP-N-acetyl-alpha-D-glucosamine. UTP + N-Acetyl-alpha-D-glucosamine 1-phosphate <=> Diphosphate + UDP-N-acetyl-alpha-D-glucosamine (R00416, EC 2.7.7.23). Catalysed by bifunctional UDP-N-acetylglucosamine pyrophosphorylase / glucosamine-1-phosphate N-acetyltransferase: glmU.
5. UDP-N-acetyl-alpha-D-glucosamine <=> UDP-N-acetyl-3-(1-carboxyvinyl)-D-glucosamine. Phosphoenolpyruvate + UDP-N-acetyl-alpha-D-glucosamine <=> UDP-N-acetyl-3-(1-carboxyvinyl)-D-glucosamine + Orthophosphate (R00660, EC 2.5.1.7). Catalysed by UDP-N-acetylglucosamine 1-carboxyvinyltransferase: murA (DJ533_05980).
6. UDP-N-acetyl-3-(1-carboxyvinyl)-D-glucosamine <=> UDP-N-acetylmuramate. UDP-N-acetylmuramate + NAD+ <=> UDP-N-acetyl-3-(1-carboxyvinyl)-D-glucosamine + NADH + H+ (R03191, EC 1.3.1.98). Catalysed by UDP-N-acetylmuramate dehydrogenase: murB (DJ533_10185). Alternatively: UDP-N-acetylmuramate + NADP+ <=> UDP-N-acetyl-3-(1-carboxyvinyl)-D-glucosamine + NADPH + H+ (R03192, EC 1.3.1.98). Catalysed by UDP-N-acetylmuramate dehydrogenase: murB.
